Path2Models BMID000000141411: Biotin metabolism
Organism: Thermoplasma volcanium (strain ATCC 51530 / DSM 4299 / JCM 9571 / NBRC 15438 / GSS1)
2 reactions and 3 genes.
The model assigns no subsystems; reactions are grouped by the KEGG pathway of their KEGG reaction, so a group may be only a fragment of its pathway. Arrows are two-way because the pipeline did not curate directions.

- H(+) + NADPH + 3-Ketoglutaryl-[acp] methyl ester ⇌ NADP(+) + 3-Hydroxyglutaryl-[acp] methyl ester in the intracellular. 3-hydroxyglutaryl-[acp]-methyl-ester:NADP+ oxidoreductase (EC 1.1.1.100), encoded by TVG_RS03800 [TVN0711] or TVG_RS07185 [TVN1344] or TVG_RS07505 [TVN1406]. KEGG R10116.
- H(+) + NADPH + 3-Ketopimeloyl-[acp] methyl ester ⇌ NADP(+) + 3-Hydroxypimeloyl-[acp] methyl ester in the intracellular. 3-hydroxypimeloyl-[acp]-methyl-ester:NADP+ oxidoreductase (EC 1.1.1.100), encoded by TVG_RS03800 [TVN0711] or TVG_RS07185 [TVN1344] or TVG_RS07505 [TVN1406]. KEGG R10120.